2-methylpropene degradation in an organism or community that the file does not name
Subsystem of Mada106 (Talon-Jost/SynCom), a genome-scale metabolic model of an organism or community that the file does not name. It holds 21 reactions and 8 genes.

reaction | equation | compartment | EC | gene rule | PMID
rxn00178_c0: Acetyl-CoA:acetyl-CoA C-acetyltransferase | 2 Acetyl-CoA ⇌ CoA + Acetoacetyl-CoA | cytosol | 2.3.1.16, 2.3.1.9 | gnl_DSMZ_unitig_0_quiver_consensus_106268_105099 or gnl_DSMZ_unitig_0_quiver_consensus_1413812_1412655 or gnl_DSMZ_unitig_0_quiver_consensus_1456255_1457439 or gnl_DSMZ_unitig_0_quiver_consensus_39862_41064 or gnl_DSMZ_unitig_0_quiver_consensus_507328_508515 | -
rxn01451_c0: (S)-3-Hydroxybutanoyl-CoA:NAD+ oxidoreductase | NAD + (S)-3-Hydroxybutyryl-CoA ⇌ H+ + NADH + Acetoacetyl-CoA | cytosol | 1.1.1.35 | gnl_DSMZ_unitig_0_quiver_consensus_41105_43258 | -
rxn00874_c0: butanoyl-CoA:acetyl-CoA C-butanoyltransferase | Acetyl-CoA + Butyryl-CoA ⇌ CoA + 3-Oxohexanoyl-CoA | cytosol | 2.3.1.9, 2.3.1.16 | gnl_DSMZ_unitig_0_quiver_consensus_1456255_1457514 or gnl_DSMZ_unitig_0_quiver_consensus_2229361_2230407 | -
rxn03249_c0: (S)-Hydroxyhexanoyl-CoA:NAD+ oxidoreductase | NAD + (S)-Hydroxyhexanoyl-CoA ⇌ H+ + NADH + 3-Oxohexanoyl-CoA | cytosol | 1.1.1.35 | gnl_DSMZ_unitig_0_quiver_consensus_41105_43258 | -
rxn03239_c0: (S)-3-Hydroxyhexadecanoyl-CoA:NAD+ oxidoreductase | NAD + (S)-3-Hydroxyhexadecanoyl-CoA ⇌ H+ + NADH + 3-Oxopalmitoyl-CoA | cytosol | 1.1.1.35 | gnl_DSMZ_unitig_0_quiver_consensus_41105_43258 | -
rxn03242_c0: (S)-3-Hydroxydodecanoyl-CoA:NAD+ oxidoreductase | NAD + (S)-3-Hydroxydodecanoyl-CoA ⇌ H+ + NADH + 3-Oxododecanoyl-CoA | cytosol | 1.1.1.35 | gnl_DSMZ_unitig_0_quiver_consensus_41105_43258 | -
rxn03244_c0: (S)-Hydroxydecanoyl-CoA:NAD+ oxidoreductase | NAD + (S)-Hydroxydecanoyl-CoA ⇌ H+ + NADH + 3-Oxodecanoyl-CoA | cytosol | 1.1.1.35 | gnl_DSMZ_unitig_0_quiver_consensus_41105_43258 | -
rxn03246_c0: (S)-Hydroxyoctanoyl-CoA:NAD+ oxidoreductase | NAD + (S)-Hydroxyoctanoyl-CoA ⇌ H+ + NADH + 3-Oxooctanoyl-CoA | cytosol | 1.1.1.35 | gnl_DSMZ_unitig_0_quiver_consensus_41105_43258 | -
rxn03287_c0: 3alpha,7alpha,24-trihydroxy-5beta-cholestanoyl-CoA:NAD+ oxidoreductase | NAD + 3alpha,7alpha,24-Trihydroxy-5beta-cholestanoyl-CoA ⇌ H+ + NADH + 3alpha,7alpha-Dihydroxy-5beta-24-oxocholestanoyl-CoA | cytosol | 1.1.1.35 | gnl_DSMZ_unitig_0_quiver_consensus_41105_43258 | -
rxn03289_c0: 3alpha,7alpha,12alpha,24-tetrahydroxy-5beta-cholestanoyl-CoA:NAD+ oxidoreductase | NAD + 3alpha,7alpha,12alpha,24-Tetrahydroxy-5beta-cholestanoyl-CoA ⇌ H+ + NADH + 3alpha,7alpha,12alpha-Trihydroxy-5beta-24-oxocholestanoyl-CoA | cytosol | 1.1.1.35 | gnl_DSMZ_unitig_0_quiver_consensus_41105_43258 | -
rxn15495_c0: 3alpha,7alpha,12alpha,24-tetrahydroxy-5beta-cholestanoyl-CoA:NAD+ oxidoreductase | NAD + (24R,25R)-3alpha,7alpha,12alpha,24-Tetrahydroxy-5beta-cholestan-26- oyl-CoA ⇌ H+ + NADH + 3alpha,7alpha,12alpha-Trihydroxy-5beta-24-oxocholestanoyl-CoA | cytosol | 1.1.1.35 | gnl_DSMZ_unitig_0_quiver_consensus_41105_43258 | -
rxn03860_c0: (3S)-3-Hydroxyacyl-CoA:NAD+ oxidoreductase | NAD + (Hydroxymethylphenyl)succinyl-CoA ⇌ H+ + NADH + Benzoylsuccinyl-CoA | cytosol | 1.1.1.35 | gnl_DSMZ_unitig_0_quiver_consensus_41105_43258 | -
rxn04750_c0: (S)-3-hydroxyacyl-CoA:NAD+ oxidoreductase | H+ + NADH + 3-Oxoadipyl-CoA → NAD + (3S)-3-Hydroxyadipyl-CoA | cytosol | 1.1.1.35 | gnl_DSMZ_unitig_0_quiver_consensus_41105_43258 | -
rxn06037_c0: (3S)-3-Hydroxyacyl-CoA:NAD+ oxidoreductase | NAD + (S)-3-Hydroxyacyl-CoA ⇌ H+ + NADH + 3-Oxoacyl-CoA | cytosol | 1.1.1.35 | gnl_DSMZ_unitig_0_quiver_consensus_41105_43258 | -
rxn06777_c0: (S)-3-Hydroxytetradecanoyl-CoA:NAD+ oxidoreductase | H+ + NADH + 3-Oxotetradecanoyl-CoA → NAD + (S)-3-Hydroxytetradecanoyl-CoA | cytosol | 1.1.1.35 | gnl_DSMZ_unitig_0_quiver_consensus_41105_43258 | -
rxn07680_c0: rxn07680 | NAD + 3-Hydroxy-OPC8-CoA ⇌ H+ + NADH + 3-Oxo-OPC8-CoA | cytosol | 1.1.1.35 | gnl_DSMZ_unitig_0_quiver_consensus_41105_43258 | -
rxn07684_c0: rxn07684 | NAD + 3-Hydroxy-OPC6-CoA ⇌ H+ + NADH + 3-Oxo-OPC6-CoA | cytosol | 1.1.1.35 | gnl_DSMZ_unitig_0_quiver_consensus_41105_43258 | -
rxn07688_c0: rxn07688 | NAD + 3-Hydroxy-OPC4-CoA ⇌ H+ + NADH + 3-Oxo-OPC4-CoA | cytosol | 1.1.1.35 | gnl_DSMZ_unitig_0_quiver_consensus_41105_43258 | -
rxn07883_c0: 3-hydroxy-5-methylhex-4-enoyl-CoA:NAD+ oxidoreductase | NAD + 3-Hydroxy-5-methylhex-4-enoyl-CoA ⇌ H+ + NADH + 5-Methyl-3-oxo-4-hexenoyl-CoA | cytosol | 1.1.1.35 | gnl_DSMZ_unitig_0_quiver_consensus_41105_43258 | -
rxn08700_c0: 3-hydroxyacyl-CoA dehydrogenase (3-oxooctadecanoyl-CoA) | NAD + (S)-3-Hydroxyoctadecanoyl-CoA → H+ + NADH + 3-Oxostearoyl-CoA | cytosol | 1.1.1.35 | gnl_DSMZ_unitig_0_quiver_consensus_41105_43258 | -
rxn15510_c0: 3-Hydroxy-2-methylpropanoate:NAD+ oxidoreductase | NAD + (2R)-3-hydroxy-2-methylpropanoate ⇌ H+ + NADH + (2S)-2-methyl-3-oxopropanoate | cytosol | 1.1.1.35 | gnl_DSMZ_unitig_0_quiver_consensus_41105_43258 | -